Organism: Homo sapiens
Category: Metabolic

Summary:
A triglyceride (TG, triacylglycerol, TAG, or triacylglyceride) is an ester derived from glycerol and three fatty acids. Triglycerides are the main constituents of body fat in humans and other animals, as well as vegetable fat. They are also present in the blood to enable the bidirectional transference of adipose fat and blood glucose from the liver, and are a major component of human skin oils. (Wikipedia) De novo biosynthesis of triglycerides is also known as the phosphatidic acid pathway, and it is mainly associated with the liver and adipose tissue. All membrane-localized enzymes are coloured dark green in the image. First, dihydroxyacetone phosphate (or glycerone phosphate) from glycolysis is used by the cytosolic enzyme glycerol-3-phosphate dehydrogenase [NAD(+)] to synthesize sn-glycerol 3-phosphate. Second, the mitochondrial outer membrane enzyme glycerol-3-phosphate acyltransferase esterifies an acyl-group to the sn-1 position of sn-glycerol 3-phosphate to form 1-acyl-sn-glycerol 3-phosphate (lysophosphatidic acid or LPA). The next three steps are localized to the endoplasmic reticulum membrane. The enzyme 1-acyl-sn-glycerol-3-phosphate acyltransferase converts LPA into phosphatidic acid (1,2-diacyl-sn-glycerol 3-phosphate) by esterifying an acyl-group to the sn-2 position of the glycerol backbone. Next, magnesium-dependent phosphatidate phosphatase catalyzes the conversion of phosphatidic acid into diacylglycerol. Last, the enzyme diacylglycerol O-acyltransferase synthesizes triacylglycerol from diacylglycerol and a fatty acyl-CoA.

Reactions:
1. NADH + Dihydroxyacetone phosphate + Hydrogen Ion => NAD + Glycerol 3-phosphate; catalyst: Glycerol-3-phosphate dehydrogenase [NAD(+)], cytoplasmic (GPD1)
2. Eicosanoyl-CoA + Glycerol 3-phosphate => Coenzyme A + LPA(20:0/0:0); catalyst: Glycerol-3-phosphate acyltransferase 1, mitochondrial (GPAM)
3. LPA(20:0/0:0) + Isopentadecanoyl-CoA => Coenzyme A + PA(20:0/i-15:0); catalyst: 1-acyl-sn-glycerol-3-phosphate acyltransferase alpha (AGPAT1)
4. Water + PA(20:0/i-15:0) => DG(20:0/i-15:0/0:0) + Phosphate; catalyst: Phosphatidate phosphatase LPIN1 (LPIN1)
5. DG(20:0/i-15:0/0:0) + Palmityl-CoA => Coenzyme A + TG(20:0/i-15:0/16:0); catalyst: Diacylglycerol O-acyltransferase 1 (DGAT1)

Linked pathways:
Glycolysis via Dihydroxyacetone phosphate

Proteins:
Glycerol-3-phosphate acyltransferase 1, mitochondrial (GPAM, Q9HCL2); Glycerol-3-phosphate dehydrogenase [NAD(+)], cytoplasmic (GPD1, P21695); 1-acyl-sn-glycerol-3-phosphate acyltransferase alpha (AGPAT1, Q99943); Diacylglycerol O-acyltransferase 1 (DGAT1, O75907); Phosphatidate phosphatase LPIN1 (LPIN1, Q14693)

Metabolites:
Coenzyme A; DG(20:0/i-15:0/0:0); Dihydroxyacetone phosphate; Eicosanoyl-CoA; Glycerol 3-phosphate; Hydrogen Ion; Isopentadecanoyl-CoA; LPA(20:0/0:0); NAD; NADH; PA(20:0/i-15:0); Palmityl-CoA; Phosphate; TG(20:0/i-15:0/16:0); Water

References:
PMID 18238778, PMID 21873652, PMID 16214399, PMID 8944226, PMID 24549054, PMID 7772607, PMID 14702039, PMID 17974005

Pathway: De Novo Triacylglycerol Biosynthesis TG(20:0/i-15:0/16:0) (SMP0034162, PW035064)